One subsystem of Model Exported from COBRA Toolbox (Ampholyt/ppa-yli-comparison), a genome-scale metabolic model of Yarrowia lipolytica CLIB122: 121 reactions and 23 genes.

- Dodecanoate n C120 [cytoplasm] ⇌ Dodecanoate n C120 [extracellular]. dodecanoate transport, no gene assigned.
- D_Glucose ⇌ in the extracellular. D Glucose exchange, encoded by YALI0D01111g or YALI0D18876g or YALI0D00132g or YALI0B01342g or YALI0E23287g or YALI0B00396g or YALI0A01958g or YALI0A08998g or YALI0F23903g or YALI0C16522g or YALI0C06424g or YALI0D00363g or YALI0F06776g or YALI0F19184g or YALI0E20427g or YALI0A14212g or YALI0F25553g or YALI0C04730g or YALI0F18084g or YALI0B06391g or YALI0B21230g or YALI0C08943g or YALI0B17138g.
Boundary reactions, extracellular, leaves the system: 1 3 beta D Glucan; 4_Aminobutanoate; 5 Amino 4 oxopentanoate; 8 Amino 7 oxononanoate; L_Arabinitol; Acetaldehyde; Adenine; Adenosine; 2_Oxoglutarate; L_Alanine; alcane; Allantoin; Allantoate; S Adenosyl L methionine; D_Arabinose; L_Arabinose; L_Arginine; L_Asparagine; L_Aspartate; butanoate__C4H8O2 C; Biotin; Choline; Citrate; CO2; L_Carnitine; Cytosine; L_Cysteine; Cytidine; Deoxyadenosine; 7 8 Diaminononanoate; Deoxycytidine; Deoxyguanosine; Deoxyinosine; dTTP; Deoxyuridine; Ergosterol; Ethanol; FMN; Formate; D_Fructose; Fumarate; D_Galactose; D Glucosamine 6 phosphate; Glycolaldehyde; L_Glutamine; L_Glutamate; Glycine; Guanosine; Oxidized_glutathione; Guanine; Hexadecanoate n C160; hexanoate__C6H12O2 C; Hexadecenoate n C161; L_Histidine; Hypoxanthine; L_Isoleucine; myo_Inositol; Inosine; potassium; L_Lactate; L_Leucine; L_Lysine; L_Malate; Maltose; D_Mannose; Melibiose; L_Methionine; S Methyl L methionine; Sodium; NMN; octadecanoate n C180; octadecenoate n C181; octadecadienoate n C182; Ornithine; Adenosine 3 5 bisphosphate; peptide; L_Phenylalanine; R Pantothenate; L_Proline; Putrescine; Pyruvate; D_Ribose; Riboflavin; D_Sorbitol; L_Sorbitol; L_Serine; Spermidine; Spermine; L_Sorbose; Succinate; Sucrose; Thiamin; Thiamin_monophosphate; Thiamine_diphosphate; L_Threonine; Thymine; Thymidine; Trehalose; L_Tryptophan; tetradecanoate n C140; L_Tyrosine; Uracil; Urea; Uridine; L_Valine; Xanthine; Xanthosine; D_Xylose; Xylitol; zymosterol.
Boundary reactions, extracellular, closed by default: Acetate; Glycerol.
Boundary reactions, extracellular, both ways: H2O; H; Ammonium; O2; Phosphate; Sulfate.
Boundary reactions, cytoplasm, leaves the system: triglyceride yeast specific.

Genes: YALI0D01111g, YALI0D18876g, YALI0D00132g, YALI0B01342g, YALI0E23287g, YALI0B00396g, YALI0A01958g, YALI0A08998g, YALI0F23903g, YALI0C16522g, YALI0C06424g, YALI0D00363g, YALI0F06776g, YALI0F19184g, YALI0E20427g, YALI0A14212g, YALI0F25553g, YALI0C04730g, YALI0F18084g, YALI0B06391g, YALI0B21230g, YALI0C08943g, YALI0B17138g

Subsystem: Exchange